Roseibacterium-elongatum (paromita98/RECONSTRUCTION-OF-GENOME-SCALE-METABOLIC-MODEL): ubiquinol-6 biosynthesis from 4-aminobenzoate (yeast)
Organism: Roseicyclus elongatus
13 reactions and 3 genes.

1. S-adenosyl-L-methionine:3-hexaprenyl-4,5-dihydroxylate O-methyltransferase (rxn03224_c0), EC 2.1.1.114
   S-Adenosyl-L-methionine + 3-Hexaprenyl-4,5-dihydroxybenzoate ⇌ H+ + S-Adenosyl-homocysteine + 3-Hexaprenyl-4-hydroxy-5-methoxybenzoate  (cytosol)
   Genes: NZ_CP004372_1_938949_939671

2. S-adenosyl-L-methionine:2-nonaprenyl-3-methyl-5-hydroxy-6-methoxy-1,4-benzoquinone 3-O-methyltransferase (rxn05003_c0), EC 2.1.1.64
   S-Adenosyl-L-methionine + 3-Demethylubiquinone-9 ⇌ S-Adenosyl-homocysteine + Ubiquinone-9  (cytosol)
   Genes: NZ_CP004372_1_938916_939668

3. 5-demethylubiquinone-8 methyltransferase (rxn08353_c0), EC 2.1.1.64
   S-Adenosyl-L-methionine + 2-Octaprenyl-3-methyl-5-hydroxy-6-methoxy-1,4-benzoquinol ⇌ H+ + S-Adenosyl-homocysteine + Ubiquinol-8  (cytosol)
   Genes: NZ_CP004372_1_938916_939668

4. 3-demethylubiquinone-9 3-o-methyltransferase (rxn11946_c0), EC 2.1.1.64
   S-Adenosyl-L-methionine + 2-Octaprenyl-3-methyl-5-hydroxy-6-methoxy-1,4-benzoquinone ⇌ H+ + S-Adenosyl-homocysteine + Ubiquinone-8  (cytosol)
   Genes: NZ_CP004372_1_938916_939668

5. S-adenosyl-L-methionine:2-hexaprenyl-3-methyl-5-hydroxy-6-methoxy-1,4-benzoquinone 3-O-methyltransferase (rxn13186_c0), EC 2.1.1.114
   S-Adenosyl-L-methionine + 2-Hexaprenyl-3-methyl-5-hydroxy-6-methoxy-1,4-benzoquinone ⇌ S-Adenosyl-homocysteine + Ubiquinone-6  (cytosol)
   Genes: NZ_CP004372_1_938949_939671

6. S-adenosyl-L-methionine:3-Polyprenyl-4,5-dihydroxylate5-O-methyltransferase (rxn14042_c0), EC 2.1.1.114
   S-Adenosyl-L-methionine + 3-Polyprenyl-4,5-dihydroxybenzoate ⇌ H+ + S-Adenosyl-homocysteine + 3-Polyprenyl-4-hydroxy-5-methoxybenzoate  (cytosol)
   Genes: NZ_CP004372_1_938949_939671

7. R08781 (rxn15785_c0), EC 2.1.1.64
   S-Adenosyl-L-methionine + 2-Polyprenyl-3-methyl-5-hydroxy-6-methoxy-1,4-benzoquinone ⇌ H+ + S-Adenosyl-homocysteine + Q  (cytosol)
   Genes: NZ_CP004372_1_938916_939668

8. rxn03391 (rxn03391_c0), EC 2.1.1.201
   S-Adenosyl-L-methionine + 2-Hexaprenyl-6-methoxy-1,4-benzoquinone → H+ + S-Adenosyl-homocysteine + 2-Hexaprenyl-3-methyl-6-methoxy-1,4-benzoquinone  (cytosol)
   Genes: NZ_CP004372_1_1295062_1295823

9. rxn03397_c0, EC 2.1.1.201
   S-Adenosyl-L-methionine + 2-Octaprenyl-6-methoxy-1,4-benzoquinone → H+ + S-Adenosyl-homocysteine + 2-Octaprenyl-3-methyl-6-methoxy-1,4-benzoquinone  (cytosol)
   Genes: NZ_CP004372_1_1295062_1295823

10. rxn03894 (rxn03894_c0), EC 2.5.1.39
   4-Hydroxybenzoate + all-trans-Hexaprenyl diphosphate → PPi + H+ + 3-Hexaprenyl-4-hydroxybenzoate  (cytosol)

11. solanesyl-diphosphate:4-hydroxybenzoate nonaprenyltransferase (rxn05034_c0), EC 2.5.1.39
   4-Hydroxybenzoate + Solanesyl diphosphate → PPi + H+ + Nonaprenyl-4-hydroxybenzoate  (cytosol)

12. 2-Octaprenyl-6-methoxy-benzoquinol methylase (rxn09039_c0), EC 2.1.1.201
   S-Adenosyl-L-methionine + 2-Octaprenyl-6-methoxy-1,4-benzoquinol → H+ + S-Adenosyl-homocysteine + 2-Octaprenyl3-methyl-6-methoxy- 1,4-benzoquinol  (cytosol)
   Genes: NZ_CP004372_1_1295062_1295823

13. R08774 (rxn15783_c0), EC 2.1.1.201
   S-Adenosyl-L-methionine + 2-Polyprenyl-6-methoxy-1,4-benzoquinone → H+ + S-Adenosyl-homocysteine + 2-Polyprenyl-3-methyl-6-methoxy-1,4-benzoquinone  (cytosol)
   Genes: NZ_CP004372_1_1295062_1295823